One subsystem of 1262700.0 (lanl/friendlyNets), a genome-scale metabolic model of Anaerotruncus sp. CAG:528: 4 reactions and 5 genes.
The model file names no subsystems; reactions are grouped by the subsystem or pathway that their identifiers have in BiGG, VMH, KEGG or MetaCyc, so a group may be only a fragment of its pathway.

reaction | equation | compartment | EC | gene rule | PMID
(3R)-3-Hydroxybutanoyl-CoA hydro-lyase | (R)-3-Hydroxybutanoyl-CoA <=> Crotonyl-CoA + H2O | cytosol | 4.2.1.55 | CDA13004.1 | -
(R,R)-tartrate hydro-lyase (oxaloacetate-forming) | Tartrate => H2O + Oxaloacetate | cytosol | 4.2.1.32 | CDA12333.1 or CDA12358.1 | -
4-hydroxy-2-oxoglutarate glyoxylate-lyase (pyruvate-forming) | 4-Hydroxy-2-oxoglutarate <=> Glyoxalate + Pyruvate | cytosol | 4.1.3.16, 4.1.3.42 | CDA13481.1 and CDA13481.1 | -
2-Phosphoglycolate phosphohydrolase | 2-Phosphoglycolate + H2O => Glycolate + Phosphate | cytosol | 3.1.3.18 | CDA12532.1 | -

Subsystem: Glyoxylate and dicarboxylate metabolism